One carbon pool by folate in Phocaeicola dorei DSM 17855
Subsystem of . (ModelSEED/MicrobiomeNotebooks), a genome-scale metabolic model of Phocaeicola dorei DSM 17855. It holds 11 reactions and 11 genes.
The model file names no subsystems; reactions are grouped by the subsystem or pathway that their identifiers have in BiGG, VMH, KEGG or MetaCyc, so a group may be only a fragment of its pathway.

1. 5-methyltetrahydrofolate:NADP+ oxidoreductase (rxn00910_c0), EC 1.5.1.20
   NADP + 5-Methyltetrahydrofolate <-> NADPH + H+ + 5-10-Methylenetetrahydrofolate  (cytosol)
   Genes: NONBJF_09985 or NONBJF_17995

2. 5,10-methylenetetrahydrofolate:NADP+ oxidoreductase (rxn00907_c0), EC 1.5.1.5
   NADP + 5-10-Methylenetetrahydrofolate <-> NADPH + 5-10-Methenyltetrahydrofolate  (cytosol)
   Genes: NONBJF_11575

3. 5,10-Methenyltetrahydrofolate 5-hydrolase(decyclizing) (rxn01211_c0), EC 3.5.4.9
   H2O + 5-10-Methenyltetrahydrofolate <-> H+ + 10-Formyltetrahydrofolate  (cytosol)
   Genes: NONBJF_01790 or NONBJF_11575

4. 5-Formiminotetrahydrofolate ammonia-lyase (cyclizing) (rxn01654_c0), EC 4.3.1.4
   NH3 + 5-10-Methenyltetrahydrofolate -> 2 H+ + 5-Formiminotetrahydrofolate  (cytosol)
   Genes: NONBJF_01790

5. rxn03005 (rxn03005_c0), EC 2.1.2.2
   2 H+ + Tetrahydrofolate + N-Formyl-GAR <-> H2O + 5-10-Methenyltetrahydrofolate + GAR  (cytosol)
   Genes: NONBJF_05715

6. S-Aminomethyldihydrolipoylprotein:(6S)-tetrahydrofolate aminomethyltransferase (ammonia-forming) (rxn01652_c0), EC 2.1.2.10
   H2O + 5-10-Methenyltetrahydrofolate <-> H+ + 5-Formyltetrahydrofolate  (cytosol)
   Genes: NONBJF_19105

7. 5-Formyltetrahydrofolate cyclo-ligase (ADP-forming) (rxn01653_c0), EC 6.3.3.2
   ATP + 5-Formyltetrahydrofolate -> ADP + Phosphate + 5-10-Methenyltetrahydrofolate  (cytosol)
   Genes: NONBJF_14515

8. 5-methyltetrahydrofolate:NAD+ oxidoreductase (rxn04954_c0), EC 1.5.1.20
   NAD + 5-Methyltetrahydrofolate <-> NADH + H+ + 5-10-Methylenetetrahydrofolate  (cytosol)
   Genes: NONBJF_09985 or NONBJF_17995

9. Formate:tetrahydrofolate ligase (ADP-forming) (rxn00690_c0), EC 6.3.4.3
   ATP + Formate + Tetrahydrofolate -> ADP + Phosphate + 10-Formyltetrahydrofolate  (cytosol)
   Genes: NONBJF_16625

10. 5,6,7,8-Tetrahydrofolate:NADP+ oxidoreductase (rxn00686_c0), EC 1.5.1.3
   NADP + Tetrahydrofolate <-> NADPH + H+ + Dihydrofolate  (cytosol)
   Genes: NONBJF_00365 or NONBJF_10605 or NONBJF_10970

11. Dihydrofolate:NADP+ oxidoreductase (rxn01602_c0), EC 1.5.1.3
   NADP + Dihydrofolate <-> NADPH + H+ + Folate  (cytosol)
   Genes: NONBJF_00365 or NONBJF_10605 or NONBJF_10970